One subsystem of 1406431.0 (lanl/friendlyNets), a genome-scale metabolic model of Massilia sp. WF1: 3 reactions and 4 genes.
The model file names no subsystems; reactions are grouped by the subsystem or pathway that their identifiers have in BiGG, VMH, KEGG or MetaCyc, so a group may be only a fragment of its pathway.

- Sedoheptulose 1,7-bisphosphate <=> D-Erythrose4-phosphate + Glycerone-phosphate in the cytosol. Sedoheptulose 1,7-bisphosphate D-glyceraldehyde-3-phosphate-lyase (EC 4.1.2.-, 4.1.2.13), encoded by WP_052234056.1.
- D-fructose-6-phosphate + Glyceraldehyde3-phosphate <=> D-Xylulose5-phosphate + D-Erythrose4-phosphate in the cytosol. D-Fructose 6-phosphate:D-glyceraldehyde-3-phosphate glycolaldehyde transferase (EC 2.2.1.1), encoded by WP_047824455.1 or WP_047823932.1 or WP_047823934.1.
- 6-O-phosphonato-beta-D-fructofuranose + Phosphate => H2O + Acetylphosphate + D-Erythrose4-phosphate in the cytosol. D-fructose-6-phosphate D-erythrose-4-phosphate-lyase (adding phosphate, acetyl-phosphate-forming) (EC 4.1.2.22), no gene assigned.

Genes: WP_052234056.1, WP_047824455.1, WP_047823932.1, WP_047823934.1

Subsystem: Carbon fixation in photosynthetic organisms